PHAs Metabolism in an organism or community that the file does not name
Subsystem of SRR9219867.asm1 (Gibbons-Lab/2021_microbiome_course_data), a genome-scale metabolic model of an organism or community that the file does not name. It holds 73 reactions and 3 genes.
The model file names no subsystems; reactions are grouped by the subsystem or pathway that their identifiers have in BiGG, VMH, KEGG or MetaCyc, so a group may be only a fragment of its pathway.

1. 3 Hydroxyacyl ACPCoA Transacylase (3HAACOAT80)
   (R)-3-Hydroxyoctanoyl-[acyl-carrier protein] + Coenzyme A <=> Acyl carrier protein + (R)-Hydroxyoctanoyl-CoA  (cytosol)
   MetaNetX MNXR94875

2. R hydroxy acyl CoA thioesterase  C80 (RHACOAE80)
   (R)-Hydroxyoctanoyl-CoA + H2O => 3 hydroxyoctanoic acid + Coenzyme A + H+  (cytosol)
   Genes: k141_240_9

3. R 3 Hydroxyacid Acyl CoA Synthetase  C80 (ACSPHAC80)
   3 hydroxyoctanoic acid + ATP + Coenzyme A => (R)-Hydroxyoctanoyl-CoA + AMP + Diphosphate  (cytosol)
   Genes: k141_88_112

4. 3R  3 Hydroxyacyl CoANADP oxidoreductase (RHACOAR80), EC 1.1.1.36
   3-Oxooctanoyl-CoA + H+ + Nicotinamide adenine dinucleotide phosphate - reduced <=> (R)-Hydroxyoctanoyl-CoA + Nicotinamide adenine dinucleotide phosphate  (cytosol)
   Genes: k141_225_51
   MetaNetX MNXR104024

5. R 3 Hydroxyacid Acyl CoA Synthetase  C40 (ACSPHAC40)
   ATP + (R)-3-Hydroxybutanoate + Coenzyme A => (R)-3-Hydroxybutyryl-CoA + AMP + Diphosphate  (cytosol)
   Genes: k141_88_112

6. 3 Hydroxy 4 Acetylthiobutanoyl CoA Hydrolase (HATBH)
   3 Hydroxy 4 acetylthiobutanyl CoA + H2O => 3 Hydroxy 4 acetylthiobutanoic acid + Coenzyme A + H+  (cytosol)
   Genes: k141_240_9

7. 3R  3 Hydroxyacyl CoANADP oxidoreductase (RHACOAR100), EC 1.1.1.36
   3-Oxodecanoyl-CoA + H+ + Nicotinamide adenine dinucleotide phosphate - reduced <=> (R)-Hydroxydecanoyl-CoA + Nicotinamide adenine dinucleotide phosphate  (cytosol)
   Genes: k141_225_51
   MetaNetX MNXR104020

8. R hydroxy acyl CoA thioesterase  C100 (RHACOAE100)
   (R)-Hydroxydecanoyl-CoA + H2O => 3 hydroxydecanoic acid + Coenzyme A + H+  (cytosol)
   Genes: k141_240_9

9. R 3 Hydroxyacid Acyl CoA Synthetase  C100 (ACSPHAC100)
   3 hydroxydecanoic acid + ATP + Coenzyme A => (R)-Hydroxydecanoyl-CoA + AMP + Diphosphate  (cytosol)
   Genes: k141_88_112

10. 3R  3 Hydroxyacyl CoANADP oxidoreductase (RHACOAR101)
   3 oxo 4Z decenoyl CoA + H+ + Nicotinamide adenine dinucleotide phosphate - reduced <=> 3 Hydroxy 4Z decenoyl CoA + Nicotinamide adenine dinucleotide phosphate  (cytosol)
   Genes: k141_225_51

11. 3 hydroxyacyl Coa dehydratase   R  3 hydroxy  4Z  decenyl CoA (RECOAH26)
   3 Hydroxy 4Z decenoyl CoA <=> 2 trans 4 cis decadienoyl CoA + H2O  (cytosol)

12. R hydroxy phenyl acyl CoA thioesterase  C101 (RHACOAEP101)
   3 Hydroxy 4Z decenoyl CoA + H2O => 3 Hydroxy 4Z decenic acid + Coenzyme A + H+  (cytosol)
   Genes: k141_240_9

13. R 3 Hydroxyacid Acyl CoA Synthetase  C101 (ACSPHAC101)
   3 Hydroxy 4Z decenic acid + ATP + Coenzyme A => 3 Hydroxy 4Z decenoyl CoA + AMP + Diphosphate  (cytosol)
   Genes: k141_88_112

14. R  Hydroxyacyl CoANADP oxidoreductase (RHACOAR120)
   3-Oxododecanoyl-CoA + H+ + Nicotinamide adenine dinucleotide phosphate - reduced <=> (R)-3-Hydroxydodecanoyl-CoA + Nicotinamide adenine dinucleotide phosphate  (cytosol)
   Genes: k141_225_51
   Rhea 45848, 45849; MetaNetX MNXR104021

15. R hydroxy acyl CoA thioesterase  C120 (RHACOAE120)
   (R)-3-Hydroxydodecanoyl-CoA + H2O => 3 Hydroxydodecanoic acid + Coenzyme A + H+  (cytosol)
   Genes: k141_240_9

16. R 3 Hydroxyacid Acyl CoA Synthetase  C120 (ACSPHAC120)
   3 Hydroxydodecanoic acid + ATP + Coenzyme A => (R)-3-Hydroxydodecanoyl-CoA + AMP + Diphosphate  (cytosol)
   Genes: k141_88_112

17. R  Hydroxyacyl CoANADP oxidoreductase (RHACOAR121d5)
   3 oxo 5Z dodedecenyl CoA + H+ + Nicotinamide adenine dinucleotide phosphate - reduced <=> (R)-Hydroxydodecanoyl-5-en-CoA + Nicotinamide adenine dinucleotide phosphate  (cytosol)
   Genes: k141_225_51

18. R hydroxy acyl CoA thioesterase  C121 (RHACOAE121)
   (R)-Hydroxydodecanoyl-5-en-CoA + H2O => 3 Hydroxydodecanoic 5 en acid + Coenzyme A + H+  (cytosol)
   Genes: k141_240_9

19. R 3 Hydroxyacid Acyl CoA Synthetase  C121 (ACSPHAC121)
   3 Hydroxydodecanoic 5 en acid + ATP + Coenzyme A => (R)-Hydroxydodecanoyl-5-en-CoA + AMP + Diphosphate  (cytosol)
   Genes: k141_88_112

20. R  Hydroxyacyl CoANADP oxidoreductase (RHACOAR121d6)
   3 oxo 6Z dodedecenyl CoA + H+ + Nicotinamide adenine dinucleotide phosphate - reduced <=> 3 hydroxy 6Z dodedecenyl CoA + Nicotinamide adenine dinucleotide phosphate  (cytosol)
   Genes: k141_225_51

21. R hydroxy acyl CoA thioesterase  C121d6 (RHACOAE121d6)
   3 hydroxy 6Z dodedecenyl CoA + H2O => 3 Hydroxydodecanoic 6 en acid + Coenzyme A + H+  (cytosol)
   Genes: k141_240_9

22. R 3 Hydroxyacid Acyl CoA Synthetase  C121d6 (ACSPHAC121d6)
   3 Hydroxydodecanoic 6 en acid + ATP + Coenzyme A => 3 hydroxy 6Z dodedecenyl CoA + AMP + Diphosphate  (cytosol)
   Genes: k141_88_112

23. 3R  3 Hydroxyacyl CoANADP oxidoreductase (RHACOAR140), EC 1.1.1.36
   3-Oxotetradecanoyl-CoA + H+ + Nicotinamide adenine dinucleotide phosphate - reduced <=> (R)-3-hydroxytetradecanoyl-coa + Nicotinamide adenine dinucleotide phosphate  (cytosol)
   Genes: k141_225_51
   MetaNetX MNXR104022

24. R hydroxy acyl CoA thioesterase  C140 (RHACOAE140)
   (R)-3-hydroxytetradecanoyl-coa + H2O => 3 Hydroxytetradecanoic acid + Coenzyme A + H+  (cytosol)
   Genes: k141_240_9

25. R 3 Hydroxyacid Acyl CoA Synthetase  C140 (ACSPHAC140)
   3 Hydroxytetradecanoic acid + ATP + Coenzyme A => (R)-3-hydroxytetradecanoyl-coa + AMP + Diphosphate  (cytosol)
   Genes: k141_88_112

26. R  Hydroxyacyl CoANADP oxidoreductase (RHACOAR141d5)
   3 oxo 5Z tetradecenyl CoA + H+ + Nicotinamide adenine dinucleotide phosphate - reduced <=> 3 hydroxy 5Z tetradecenyl CoA + Nicotinamide adenine dinucleotide phosphate  (cytosol)
   Genes: k141_225_51

27. R hydroxy acyl CoA thioesterase  C141 (RHACOAE141d5)
   3 hydroxy 5Z tetradecenyl CoA + H2O => 3 hydroxy 5Z tetradecenic acid + Coenzyme A + H+  (cytosol)
   Genes: k141_240_9

28. R 3 Hydroxyacid Acyl CoA Synthetase  C141 (ACSPHAC141d5)
   3 hydroxy 5Z tetradecenic acid + ATP + Coenzyme A => 3 hydroxy 5Z tetradecenyl CoA + AMP + Diphosphate  (cytosol)
   Genes: k141_88_112

29. R  Hydroxyacyl CoANADP oxidoreductase (RHACOAR141d7)
   3 oxo 7Z tetradecenyl CoA + H+ + Nicotinamide adenine dinucleotide phosphate - reduced <=> (R)-3-hydroxy-cis-myristol-7-eoyl-CoA + Nicotinamide adenine dinucleotide phosphate  (cytosol)
   Genes: k141_225_51

30. R hydroxy acyl CoA thioesterase  C141 (RHACOAE141)
   (R)-3-hydroxy-cis-myristol-7-eoyl-CoA + H2O => 3 hydroxy cis myristol 7 en + Coenzyme A + H+  (cytosol)
   Genes: k141_240_9

31. R 3 Hydroxyacid Acyl CoA Synthetase  C141 (ACSPHAC141)
   3 hydroxy cis myristol 7 en + ATP + Coenzyme A => (R)-3-hydroxy-cis-myristol-7-eoyl-CoA + AMP + Diphosphate  (cytosol)
   Genes: k141_88_112

32. R  Hydroxyacyl CoANADP oxidoreductase (RHACOAR142)
   3 oxo 5Z 8Z tetradec dienyl CoA + H+ + Nicotinamide adenine dinucleotide phosphate - reduced <=> 3 hydroxy 5Z 8Z tetradecedienyl CoA + Nicotinamide adenine dinucleotide phosphate  (cytosol)
   Genes: k141_225_51

33. R hydroxy acyl CoA thioesterase  C142 (RHACOAE142)
   3 hydroxy 5Z 8Z tetradecedienyl CoA + H2O => 3 hydroxy 5Z 8Z tetradecedienic acid + Coenzyme A + H+  (cytosol)
   Genes: k141_240_9

34. R 3 Hydroxyacid Acyl CoA Synthetase  C142 (ACSPHAC142)
   3 hydroxy 5Z 8Z tetradecedienic acid + ATP + Coenzyme A => 3 hydroxy 5Z 8Z tetradecedienyl CoA + AMP + Diphosphate  (cytosol)
   Genes: k141_88_112

35. 3R  3 Hydroxyacyl CoANADP oxidoreductase (RHACOAR60), EC 1.1.1.36
   3-Oxohexanoyl-CoA + H+ + Nicotinamide adenine dinucleotide phosphate - reduced <=> (R)-Hydroxyhexanoyl-CoA + Nicotinamide adenine dinucleotide phosphate  (cytosol)
   Genes: k141_225_51
   MetaNetX MNXR104023

36. R hydroxy acyl CoA thioesterase  C60 (RHACOAE60)
   (R)-Hydroxyhexanoyl-CoA + H2O => 3 hydroxyhexanoic acid + Coenzyme A + H+  (cytosol)
   Genes: k141_240_9

37. R 3 Hydroxyacid Acyl CoA Synthetase  C60 (ACSPHAC60)
   3 hydroxyhexanoic acid + ATP + Coenzyme A => (R)-Hydroxyhexanoyl-CoA + AMP + Diphosphate  (cytosol)
   Genes: k141_88_112

38. 3R  3 Hydroxyacyl CoANADP oxidoreductase (RHACOAR70)
   3 oxoheptanoyl CoA + H+ + Nicotinamide adenine dinucleotide phosphate - reduced <=> 3 Hydroxyheptanoyl CoA + Nicotinamide adenine dinucleotide phosphate  (cytosol)
   Genes: k141_225_51

39. R hydroxy acyl CoA thioesterase  C70 (RHACOAE70)
   3 Hydroxyheptanoyl CoA + H2O => 3 hydroxyheptanoic acid + Coenzyme A + H+  (cytosol)
   Genes: k141_240_9

40. R 3 Hydroxyacid Acyl CoA Synthetase  C70 (ACSPHAC70)
   3 hydroxyheptanoic acid + ATP + Coenzyme A => 3 Hydroxyheptanoyl CoA + AMP + Diphosphate  (cytosol)
   Genes: k141_88_112

41. 3R  3 Hydroxyacyl CoANADP oxidoreductase (RHACOAR90)
   3 Oxononanoyl CoA + H+ + Nicotinamide adenine dinucleotide phosphate - reduced <=> 3 Hydroxynonanoyl CoA + Nicotinamide adenine dinucleotide phosphate  (cytosol)
   Genes: k141_225_51

42. R hydroxy acyl CoA thioesterase  C90 (RHACOAE90)
   3 Hydroxynonanoyl CoA + H2O => 3 hydroxynonanoic acid + Coenzyme A + H+  (cytosol)
   Genes: k141_240_9

43. R 3 Hydroxyacid Acyl CoA Synthetase  C90 (ACSPHAC90)
   3 hydroxynonanoic acid + ATP + Coenzyme A => 3 Hydroxynonanoyl CoA + AMP + Diphosphate  (cytosol)
   Genes: k141_88_112

44. R  Hydroxyacyl CoANADP oxidoreductase (RHACOARP100)
   3 Oxophenyldecanoyl CoA + H+ + Nicotinamide adenine dinucleotide phosphate - reduced <=> 3 Hydroxyphenyldecanoyl CoA + Nicotinamide adenine dinucleotide phosphate  (cytosol)
   Genes: k141_225_51

45. R hydroxy phenyl acyl CoA thioesterase  Phenyl C100 (RHACOAEP100)
   3 Hydroxyphenyldecanoyl CoA + H2O => 3 Hydroxy 10 phenyldecanoic acid + Coenzyme A + H+  (cytosol)
   Genes: k141_240_9

46. R 3 Hydroxyacid Acyl CoA Synthetase  Phenyl C100 (ACSPHACP100)
   3 Hydroxy 10 phenyldecanoic acid + ATP + Coenzyme A => 3 Hydroxyphenyldecanoyl CoA + AMP + Diphosphate  (cytosol)
   Genes: k141_88_112

47. R  Hydroxyacyl CoANADP oxidoreductase (RHACOARP40)
   3 Oxophenylbutanoyl CoA + H+ + Nicotinamide adenine dinucleotide phosphate - reduced <=> 3 Hydroxyphenylbutanoyl CoA + Nicotinamide adenine dinucleotide phosphate  (cytosol)
   Genes: k141_225_51

48. R hydroxy phenyl acyl CoA thioesterase  Phenyl C40 (RHACOAEP40)
   3 Hydroxyphenylbutanoyl CoA + H2O => 3 Hydroxyphenylbutanoic acid + Coenzyme A + H+  (cytosol)
   Genes: k141_240_9

49. R 3 Hydroxyacid Acyl CoA Synthetase  Phenyl C40 (ACSPHACP40)
   3 Hydroxyphenylbutanoic acid + ATP + Coenzyme A => 3 Hydroxyphenylbutanoyl CoA + AMP + Diphosphate  (cytosol)
   Genes: k141_88_112

50. R  Hydroxyacyl CoANADP oxidoreductase (RHACOARP50)
   3 Oxophenylpentanoyl CoA + H+ + Nicotinamide adenine dinucleotide phosphate - reduced <=> 3 Hydroxyphenylpentanoyl CoA + Nicotinamide adenine dinucleotide phosphate  (cytosol)
   Genes: k141_225_51

51. R hydroxy phenyl acyl CoA thioesterase  Phenyl C50 (RHACOAEP50)
   3 Hydroxyphenylpentanoyl CoA + H2O => 3 Hydroxy 5 phenylpentanoic acic + Coenzyme A + H+  (cytosol)
   Genes: k141_240_9

52. R 3 Hydroxyacid Acyl CoA Synthetase  Phenyl C50 (ACSPHACP50)
   3 Hydroxy 5 phenylpentanoic acic + ATP + Coenzyme A => 3 Hydroxyphenylpentanoyl CoA + AMP + Diphosphate  (cytosol)
   Genes: k141_88_112

53. R  Hydroxyacyl CoANADP oxidoreductase (RHACOARP60)
   3 Oxophenylhexanoyl CoA + H+ + Nicotinamide adenine dinucleotide phosphate - reduced <=> 3 Hydroxyphenylhexanoyl CoA + Nicotinamide adenine dinucleotide phosphate  (cytosol)
   Genes: k141_225_51

54. R hydroxy phenyl acyl CoA thioesterase  Phenyl C60 (RHACOAEP60)
   3 Hydroxyphenylhexanoyl CoA + H2O => 3 Hydroxy 6 phenylhexanoic acid + Coenzyme A + H+  (cytosol)
   Genes: k141_240_9

55. R 3 Hydroxyacid Acyl CoA Synthetase  Phenyl C60 (ACSPHACP60)
   3 Hydroxy 6 phenylhexanoic acid + ATP + Coenzyme A => 3 Hydroxyphenylhexanoyl CoA + AMP + Diphosphate  (cytosol)
   Genes: k141_88_112

56. R  Hydroxyacyl CoANADP oxidoreductase (RHACOARP70)
   3 Oxophenylheptanoyl CoA + H+ + Nicotinamide adenine dinucleotide phosphate - reduced <=> 3 Hydroxyphenylheptanoyl CoA + Nicotinamide adenine dinucleotide phosphate  (cytosol)
   Genes: k141_225_51

57. R hydroxy phenyl acyl CoA thioesterase  Phenyl C70 (RHACOAEP70)
   3 Hydroxyphenylheptanoyl CoA + H2O => 3 Hydroxy 7 phenylheptanoic acid + Coenzyme A + H+  (cytosol)
   Genes: k141_240_9

58. R 3 Hydroxyacid Acyl CoA Synthetase  Phenyl C70 (ACSPHACP70)
   3 Hydroxy 7 phenylheptanoic acid + ATP + Coenzyme A => 3 Hydroxyphenylheptanoyl CoA + AMP + Diphosphate  (cytosol)
   Genes: k141_88_112

59. R  Hydroxyacyl CoANADP oxidoreductase (RHACOARP80)
   3 Oxophenyloctanoyl CoA + H+ + Nicotinamide adenine dinucleotide phosphate - reduced <=> 3 Hydroxyphenyloctanoyl CoA + Nicotinamide adenine dinucleotide phosphate  (cytosol)
   Genes: k141_225_51

60. R hydroxy phenyl acyl CoA thioesterase  Phenyl C80 (RHACOAEP80)
   3 Hydroxyphenyloctanoyl CoA + H2O => 3 Hydroxy 8 phenyloctanoic acid + Coenzyme A + H+  (cytosol)
   Genes: k141_240_9

61. R 3 Hydroxyacid Acyl CoA Synthetase  Phenyl C80 (ACSPHACP80)
   3 Hydroxy 8 phenyloctanoic acid + ATP + Coenzyme A => 3 Hydroxyphenyloctanoyl CoA + AMP + Diphosphate  (cytosol)
   Genes: k141_88_112

62. R  Hydroxyacyl CoANADP oxidoreductase (RHACOARP90)
   3 Oxophenylnonanoyl CoA + H+ + Nicotinamide adenine dinucleotide phosphate - reduced <=> 3 Hydroxyphenylnonanoyl CoA + Nicotinamide adenine dinucleotide phosphate  (cytosol)
   Genes: k141_225_51

63. R hydroxy phenyl acyl CoA thioesterase  Phenyl C90 (RHACOAEP90)
   3 Hydroxyphenylnonanoyl CoA + H2O => 3 Hydroxy 9 phenylnonanoic acid + Coenzyme A + H+  (cytosol)
   Genes: k141_240_9

64. R 3 Hydroxyacid Acyl CoA Synthetase  Phenyl C90 (ACSPHACP90)
   3 Hydroxy 9 phenylnonanoic acid + ATP + Coenzyme A => 3 Hydroxyphenylnonanoyl CoA + AMP + Diphosphate  (cytosol)
   Genes: k141_88_112

65. R  Hydroxyacyl CoANADP oxidoreductase (RHACOART60)
   3 Oxo 6 acetylthiohexanoyl CoA + H+ + Nicotinamide adenine dinucleotide phosphate - reduced <=> 3 Hydroxy 6 acetylthiohexanoyl CoA + Nicotinamide adenine dinucleotide phosphate  (cytosol)
   Genes: k141_225_51

66. R hydroxy acetylthio acyl CoA thioesterase  Acetylthio C60 (RHACOAET60)
   3 Hydroxy 6 acetylthiohexanoyl CoA + H2O => 3 Hydroxy 6acetylthiohexanoic acid + Coenzyme A + H+  (cytosol)
   Genes: k141_240_9

67. R 3 Hydroxyacid Acyl CoA Synthetase  Acetylthio C60 (ACSPHACT60)
   3 Hydroxy 6acetylthiohexanoic acid + ATP + Coenzyme A => 3 Hydroxy 6 acetylthiohexanoyl CoA + AMP + Diphosphate  (cytosol)
   Genes: k141_88_112

68. R 3 Hydroxyacid Acyl CoA Synthetase  C160 (ACSPHAC160)
   3 Hydroxyhexadecanoic acid + ATP + Coenzyme A => 3 Hydroxyhexadecanoyl CoA + AMP + Diphosphate  (cytosol)
   Genes: k141_88_112

69. R hydroxy acyl CoA thioesterase  C160 (RHACOAE160)
   3 Hydroxyhexadecanoyl CoA + H2O => 3 Hydroxyhexadecanoic acid + Coenzyme A + H+  (cytosol)
   Genes: k141_240_9

70. R 3 Hydroxyacid Acyl CoA Synthetase  C50 (ACSPHAC50)
   3 Hydroxypentanoic acid + ATP + Coenzyme A => 3 Hydroxpypentoyl CoA + AMP + Diphosphate  (cytosol)
   Genes: k141_88_112

71. R hydroxy acyl CoA thioesterase  C50 (RHACOAE50)
   3 Hydroxpypentoyl CoA + H2O => 3 Hydroxypentanoic acid + Coenzyme A + H+  (cytosol)
   Genes: k141_240_9

72. R 3 Hydroxyacid Acyl CoA Synthetase  Acetylthio C40 (ACSPHACT40)
   3 Hydroxy 4 acetylthiobutanoic acid + ATP + Coenzyme A => 3 Hydroxy 4 acetylthiobutanyl CoA + AMP + Diphosphate  (cytosol)
   Genes: k141_88_112

73. R hydroxy acetylthio acyl CoA thioesterase  Acetylthio C40 (RHACOAET40)
   3 Hydroxy 4 acetylthiobutanyl CoA + H2O => 3 Hydroxy 4 acetylthiobutanoic acid + Coenzyme A + H+  (cytosol)
   Genes: k141_240_9